One carbon pool by folate in Lactobacillus apis
Subsystem of Lactobacillus apis strain LMG 26964 (Tjmoutinho/Lactobacillus), a genome-scale metabolic model of Lactobacillus apis. It holds 8 reactions and 5 genes.
The model file names no subsystems; reactions are grouped by the subsystem or pathway that their identifiers have in BiGG, VMH, KEGG or MetaCyc, so a group may be only a fragment of its pathway.

reaction | equation | compartment | EC | gene rule | PMID
rxn00907_c: 5,10-methylenetetrahydrofolate:NADP+ oxidoreductase | NADP + 5-10-Methylenetetrahydrofolate <-> NADPH + 5-10-Methenyltetrahydrofolate | cytosol | 1.5.1.5 | 303541_._6_._peg_._637 and 303541_._6_._peg_._637 | -
rxn01211_c: 5,10-Methenyltetrahydrofolate 5-hydrolase(decyclizing) | H2O + 5-10-Methenyltetrahydrofolate <-> H+ + 10-Formyltetrahydrofolate | cytosol | 3.5.4.9 | 303541_._6_._peg_._429 or (303541_._6_._peg_._637 and 303541_._6_._peg_._637) | -
rxn00690_c: Formate:tetrahydrofolate ligase (ADP-forming) | ATP + Formate + Tetrahydrofolate <-> ADP + Phosphate + 10-Formyltetrahydrofolate | cytosol | 6.3.4.3 | 303541_._6_._peg_._429 | -
rxn02283_c: 5-Formyltetrahydrofolate:L-glutamate N-formiminotransferase | L-Glutamate + 5-Formyltetrahydrofolate <-> H+ + Tetrahydrofolate + N-Formyl-L-glutamate | cytosol | 2.1.2.5 | 303541_._6_._peg_._626 | -
rxn00686_c: 5,6,7,8-Tetrahydrofolate:NADP+ oxidoreductase | NADP + Tetrahydrofolate <-> NADPH + H+ + Dihydrofolate | cytosol | 1.5.1.3 | 303541_._6_._peg_._516 | -
rxn01602_c: Dihydrofolate:NADP+ oxidoreductase | NADP + Dihydrofolate <-> NADPH + H+ + Folate | cytosol | 1.5.1.3 | 303541_._6_._peg_._516 | -
rxn01653_c: 5-Formyltetrahydrofolate cyclo-ligase (ADP-forming) | ATP + 5-Formyltetrahydrofolate -> ADP + Phosphate + 5-10-Methenyltetrahydrofolate | cytosol | 6.3.3.2 | 303541_._6_._peg_._668 | -
rxn04954_c: 5-methyltetrahydrofolate:NAD+ oxidoreductase | NADH + H+ + 5-10-Methylenetetrahydrofolate -> NAD + 5-Methyltetrahydrofolate | cytosol | 1.5.1.20 | - | -